Enterobacter-Hormaechei (paromita98/RECONSTRUCTION-OF-GENOME-SCALE-METABOLIC-MODEL): L-carnitine degradation III
Organism: Enterobacter hormaechei
4 reactions and 17 genes.

reaction | equation | compartment | EC | gene rule | PMID
rxn00159_c0: (S)-malate:NAD+ oxidoreductase (decarboxylating) | NAD + L-Malate => CO2 + Pyruvate + NADH | cytosol | 1.1.1.38 | NZ_CP035385_1_2419401_2421095 | -
rxn00162_c0: oxaloacetate carboxy-lyase (pyruvate-forming) | H+ + Oxaloacetate => CO2 + Pyruvate | cytosol | 1.1.1.38 | NZ_CP035385_1_2419401_2421095 or NZ_CP035385_1_2836616_2835981 or NZ_CP035385_1_3387697_3386489 | -
rxn00507_c0: Acetaldehyde:NADP+ oxidoreductase | H2O + NADP + Acetaldehyde => 2 H+ + NADPH + Acetate | cytosol | 1.2.1.4 | NZ_CP035385_1_1187031_1185580 or NZ_CP035385_1_2208877_2210373 or NZ_CP035385_1_2261572_2263008 or NZ_CP035385_1_2338195_2339535 or NZ_CP035385_1_2487353_2485905 or NZ_CP035385_1_3870163_3868730 or NZ_CP035385_1_4301117_4299681 or NZ_CP035385_1_4646031_4644496 or NZ_CP035385_1_571704_573062 or NZ_CP035385_1_590638_589175 | -
rxn03455_c0: 6-Oxohexanoate:NADP oxidoreductase | H2O + NADP + 6-Oxohexanoate <=> 2 H+ + NADPH + Adipate | cytosol | 1.2.1.4 | NZ_CP035385_1_1187067_1185586 or NZ_CP035385_1_2208877_2210373 or NZ_CP035385_1_2261572_2263008 or NZ_CP035385_1_2338195_2339535 or NZ_CP035385_1_2487326_2485905 or NZ_CP035385_1_3870157_3868727 or NZ_CP035385_1_4301117_4299681 or NZ_CP035385_1_4646031_4644496 or NZ_CP035385_1_571665_573062 or NZ_CP035385_1_590638_589175 | -

Genes: NZ_CP035385_1_2419401_2421095, NZ_CP035385_1_2836616_2835981, NZ_CP035385_1_3387697_3386489, NZ_CP035385_1_1187031_1185580, NZ_CP035385_1_2208877_2210373, NZ_CP035385_1_2261572_2263008, NZ_CP035385_1_2338195_2339535, NZ_CP035385_1_2487353_2485905, NZ_CP035385_1_3870163_3868730, NZ_CP035385_1_4301117_4299681, NZ_CP035385_1_4646031_4644496, NZ_CP035385_1_571704_573062, NZ_CP035385_1_590638_589175, NZ_CP035385_1_1187067_1185586, NZ_CP035385_1_2487326_2485905, NZ_CP035385_1_3870157_3868727, NZ_CP035385_1_571665_573062